NAD de novo biosynthesis III in an organism or community that the file does not name
Subsystem of GCA_010669225.1 (dienerlab/2026_strain_course), a genome-scale metabolic model of an organism or community that the file does not name. It holds 6 reactions and 3 genes.

reaction | equation | compartment | EC | gene rule | PMID
ATP:nicotinamide-nucleotide adenylyltransferase | ATP + Nicotinamide ribonucleotide ⇌ PPi + NAD | cytosol | 2.7.7.18 | CP048627_1_1833 | -
glycerone phosphate:iminosuccinate alkyltransferase (cyclizing) | Iminoaspartate + Glycerone-phosphate → 2 H2O + Phosphate + Quinolinate | cytosol | 2.5.1.72 | CP048627_1_2403 | -
Nicotinate-nucleotide:pyrophosphate phosphoribosyltransferase (carboxylating) | H+ + PRPP + Quinolinate → PPi + CO2 + Nicotinate ribonucleotide | cytosol | 2.4.2.19 | CP048627_1_2401 | -
ATP:nicotinamide-nucleotide adenylyltransferase | ATP + Nicotinate ribonucleotide ⇌ PPi + Deamido-NAD | cytosol | 2.7.7.18 | CP048627_1_1833 | -
deamido-NAD+:ammonia ligase (AMP-forming) | NH3 + ATP + Deamido-NAD → PPi + 2 H+ + NAD + AMP | cytosol | 6.3.5.1 | - | -
Deamido-NAD+:L-glutamine amido-ligase (AMP-forming) | H2O + ATP + Deamido-NAD + L-Glutamine → PPi + 2 H+ + NAD + AMP + L-Glutamate | cytosol | 6.3.5.1 | - | -

Genes: CP048627_1_1833, CP048627_1_2401, CP048627_1_2403